Fluorobenzoate degradation in Klebsiella pneumoniae UHKPC48
Subsystem of AGORA2 Klebsiella pneumoniae UHKPC48, a genome-scale metabolic model of Klebsiella pneumoniae UHKPC48, version 2.01. It holds 10 reactions and 4 genes.
Reactions are grouped by the subsystem they have in other AGORA2 strains.

- 2-Fluorobenzoate + proton + Nicotinamide adenine dinucleotide - reduced + O2 => 2-Fluorocyclohexadiene-cis,cis-1,2-diol-1-carboxylate + Nicotinamide adenine dinucleotide in the cytoplasm. 2-fluorobenzoate,NADH:oxygen oxidoreductase (1,2-hydroxylating), encoded by WP_004151769.1.
- 2-Fluorobenzoate + proton + Nicotinamide adenine dinucleotide - reduced + O2 => 6-Fluorocyclohexadiene-cis,cis-1,2-diol-1-carboxylate + Nicotinamide adenine dinucleotide in the cytoplasm. 2-fluorobenzoate,NADH:oxygen oxidoreductase (1,2-hydroxylating), encoded by WP_004151769.1.
- 3-Fluorobenzoate + proton + Nicotinamide adenine dinucleotide - reduced + O2 => 3-Fluorocyclohexadiene-cis,cis-1,2-diol-1-carboxylate + Nicotinamide adenine dinucleotide in the cytoplasm. 3-fluorobenzoate,NADH:oxygen oxidoreductase (1,2-hydroxylating), encoded by WP_004151769.1.
- 3-Fluorocyclohexadiene-cis,cis-1,2-diol-1-carboxylate + Nicotinamide adenine dinucleotide => 3-Fluorocatechol + Carbon dioxide + Nicotinamide adenine dinucleotide - reduced in the cytoplasm. 3-fluorocyclohexadiene-cis,cis-1,2-diol-1-carboxylate:NAD+oxidoreductase (decarboxylating), encoded by WP_002893888.1.
- 3-Fluorocatechol + O2 <=> 2-Fluoro-cis,cis-muconate + 2 proton in the cytoplasm. 3-fluorocatechol:oxygen 1,2-oxidoreductase, encoded by HK51_RS25245 or WP_002906469.1.
- 3-Fluorobenzoate + proton + Nicotinamide adenine dinucleotide - reduced + O2 => 5-Fluorocyclohexadiene-cis,cis-1,2-diol-1-carboxylate + Nicotinamide adenine dinucleotide in the cytoplasm. 3-fluorobenzoate,NADH:oxygen oxidoreductase (1,2-hydroxylating), encoded by WP_004151769.1.
- 5-Fluorocyclohexadiene-cis,cis-1,2-diol-1-carboxylate + Nicotinamide adenine dinucleotide <=> 4-Fluorocatechol + Carbon dioxide + Nicotinamide adenine dinucleotide - reduced in the cytoplasm. 5-Fluorocyclohexadiene-cis,cis-1,2-diol-1-carboxylate:NAD+oxidoreductase (decarboxylating), encoded by WP_002893888.1.
- 4-Fluorocyclohexadiene-cis,cis-1,2-diol-1-carboxylate + Nicotinamide adenine dinucleotide <=> 4-Fluorocatechol + Carbon dioxide + Nicotinamide adenine dinucleotide - reduced in the cytoplasm. 4-fluorocyclohexadiene-cis,cis-1,2-diol-1-carboxylate:NAD+oxidoreductase (decarboxylating), encoded by WP_002893888.1.
- 4-Fluorocatechol + O2 <=> 3-Fluoro-cis,cis-muconate + 2 proton in the cytoplasm. 4-fluorocatechol:oxygen 1,2-oxidoreductase, encoded by WP_002906469.1 or HK51_RS25245.
- 4-Fluorobenzoate + proton + Nicotinamide adenine dinucleotide - reduced + O2 => 4-Fluorocyclohexadiene-cis,cis-1,2-diol-1-carboxylate + Nicotinamide adenine dinucleotide in the cytoplasm. 4-fluorobenzoate,NADH:oxygen oxidoreductase (1,2-hydroxylating), encoded by WP_004151769.1.

Genes: WP_004151769.1, WP_002893888.1, HK51_RS25245, WP_002906469.1